One subsystem of AGORA2 Escherichia coli MS 124 1, a genome-scale metabolic model of Escherichia coli MS 124 1, version 2.01: 26 reactions and 38 genes.

reaction | equation | compartment | EC | gene rule | PMID
aconitase (half-reaction A, Citrate hydro-lyase) | Citrate ⇌ cis-Aconitate + H2O | cytosol | 4.2.1.3 | HMPREF9347_RS15170 or (HMPREF9347_RS12625 and HMPREF9347_RS12625) | -
aconitase (half-reaction B, Isocitrate hydro-lyase) | cis-Aconitate + H2O ⇌ Isocitrate | cytosol | 4.2.1.3 | HMPREF9347_RS15170 or (HMPREF9347_RS12625 and HMPREF9347_RS12625) | -
isocitrate dehydrogenase NAD irreversible | Isocitrate + NAD+ → 2-Oxoglutarate + CO2 + NADH | cytosol | - | - | -
2-oxoglutarate dehydrogenase | 2-Oxoglutarate + H+ + Thiamine diphosphate → 3-Carboxy-1-hydroxypropyl-ThPP + CO2 | cytosol | 1.2.4.2 | 679205.4.2295_13.peg or 679205.4.3680_11.peg or 679205.4.3682_12.peg | -
3-Carboxy-1-hydroxypropyl-ThPP:lipoamide | 3-Carboxy-1-hydroxypropyl-ThPP + lipoamide ⇌ S-Succinyldihydrolipoamide + Thiamine diphosphate | cytosol | 1.2.4.2 | 679205.4.2295_13.peg or 679205.4.3680_11.peg or 679205.4.3682_12.peg | -
Isocitrate Dehydrogenase (NADP) | Isocitrate + NADP+ → 2-Oxoglutarate + CO2 + NADPH | cytosol | 1.1.1.42 | 679205.4.4529_7.peg | -
Isocitrate lyase | Isocitrate → glyoxylate + Succinate | cytosol | 4.1.3.1 | 679205.4.1191_41.peg | -
succinate dehydrogenase | FAD + Succinate → FADH2 + Fumarate | cytosol | - | - | -
fumarate reductase | Fumarate + Menaquinol 8 → Menaquinone 8 + Succinate | cytosol | 1.3.99.1 | 679205.4.1092_26.peg or 679205.4.1093_24.peg | -
Malate dehydrogenase (menaquinone 8 as acceptor) | L-malate + Menaquinone 8 → Menaquinol 8 + Oxaloacetate | cytosol | 1.1.5.4 | 679205.4.4967_40.peg | -
Malate Dehydrogenase | L-malate + NAD+ ⇌ H+ + NADH + Oxaloacetate | cytosol | 1.1.1.299, 1.1.1.37 | 679205.4.2790_38.peg | -
ITP oxaloacetate carboxy lyase adding ITP phosphoenolpyruvate forming, irreversible | ITP(3-) + Oxaloacetate → CO2 + IDP(3-) + Phosphoenolpyruvate | cytosol | - | HMPREF9347_RS14770 or WP_000050158.1 | -
Oxaloacetate synthase, reversible | Citrate + CoA + H+ ⇌ Acetyl-CoA + H2O + Oxaloacetate | cytosol | 2.3.3.1, 2.3.3.3, 4.1.3.7 | 679205.4.3673.peg | -
phosphoenolpyruvate carboxykinase | ATP + Oxaloacetate → ADP + CO2 + Phosphoenolpyruvate | cytosol | 4.1.1.49 | HMPREF9347_RS21625 | -
succinate dehydrogenase (irreversible) (menaquinone8) | Menaquinone 8 + Succinate → Fumarate + Menaquinol 8 | cytosol | - | 679205.4.3675_29.peg or 679205.4.3676_33.peg | -
fumarate reductase | 2-Demethylmenaquinol 8 + Fumarate → 2-Demethylmenaquinone 8 + Succinate | cytosol | 1.3.99.1 | 679205.4.1092_26.peg or 679205.4.1093_24.peg | -
succinate dehydrogenase (irreversible) | Ubiquinone-8 + Succinate → Fumarate + Ubiquinol-8 | cytosol | 1.3.5.2 | 679205.4.3675_29.peg or 679205.4.3676_33.peg | -
fumarate reductase | Fumarate + Ubiquinol-8 → Ubiquinone-8 + Succinate | cytosol | 1.3.99.1 | - | -
succinyl-CoA synthetase (ADP-forming) | ATP + CoA + Succinate ⇌ ADP + phosphate + Succinyl-CoA | cytosol | 6.2.1.5 | 679205.4.3683_21.peg or 679205.4.3684_20.peg | -
succinyl-CoA:enzyme N6-(dihydrolipoyl)lysine S-succinyltransferase, irreversible | dihydrolipoamide + Succinyl-CoA → S-Succinyldihydrolipoamide + CoA | cytosol | - | 679205.4.2295_13.peg or 679205.4.3680_11.peg or 679205.4.3682_12.peg | -
Fumarase | Fumarate + H2O ⇌ L-malate | cytosol | 4.2.1.2 | 679205.4.1077_36.peg or 679205.4.1644_36.peg or 679205.4.1645_34.peg or 679205.4.4498_34.peg | -
(S)-Malate:FAD oxidoreductase, irreversible | FAD + L-malate → FADH2 + Oxaloacetate | cytosol | - | HMPREF9347_RS03540 or WP_000758061.1 | -
Malate dehydrogenase (ubiquinone 8 as acceptor) | L-malate + Ubiquinone-8 → Oxaloacetate + Ubiquinol-8 | cytosol | 1.1.5.4 | 679205.4.4967_40.peg | -
malic enzyme (NAD) | L-malate + NAD+ → CO2 + NADH + Pyruvate | cytosol | 1.1.1.38 | HMPREF9347_RS05255 or WP_000433464.1 | -
Citrate Lyase | Citrate → Acetate + Oxaloacetate | cytosol | 4.1.3.6 | HMPREF9347_RS22460 or HMPREF9347_RS22465 or HMPREF9347_RS22455 | -
succinate dehyrdogenase | FADH2 + Ubiquinone-8 ⇌ FAD + Ubiquinol-8 | cytosol | 1.3.99.1 | ((WP_000775540.1 or HMPREF9347_RS20165 or HMPREF9347_RS20400 or HMPREF9347_RS09155) and (HMPREF9347_RS20405 or HMPREF9347_RS09150)) or HMPREF9347_RS09165 or HMPREF9347_RS09160 | -

Subsystem: Citric acid cycle